One subsystem of 1263760.3 (emmamglass/Bacterial_Pathogens_GENRE_Database), a genome-scale metabolic model of Mycoplasmoides pneumoniae 85138: 3 reactions and 1 gene.
The model file names no subsystems; reactions are grouped by the subsystem or pathway that their identifiers have in BiGG, VMH, KEGG or MetaCyc, so a group may be only a fragment of its pathway.
The model names genes by KEGG entries, such as dex:HWD60_13890. These are probably homologs, not this organism's own genes.

reaction | equation | compartment | EC | gene rule | PMID
(S)-3-Hydroxyisobutyryl-CoA hydro-lyase | Methacrylyl-CoA + H2O <-> (S)-3-Hydroxyisobutyryl-CoA | cytosol | 4.2.1.17 | dex:HWD60_13890 | -
Enoyl-Coa Hydratase, 3-Hydroxyisovaleryl-Coa Forming | Dimethylacryloyl-CoA + H2O <-> 3-Hydroxyisovaleryl-CoA | cytosol | 4.2.1.17 | dex:HWD60_13890 | -
Unsaturated Acyl-Coa Hydratase | 2-methyl-3-hydroxy-butyryl-CoA <-> Tiglyl-CoA + H2O | cytosol | 4.2.1.17 | dex:HWD60_13890 | -

Subsystem: Valine, leucine and isoleucine degradation